AGORA2 Streptococcus mitis 13 39: Reactions with no subsystem
Organism: Streptococcus mitis 13 39
6 reactions and 10 genes.

reaction | equation | compartment | EC | gene rule | PMID
ATP synthase (four protons for one ATP) | ADP [cytosol] + 4 H+ [extracellular space] + phosphate [cytosol] → ATP [cytosol] + H2O [cytosol] + 3 H+ [cytosol] | several | 3.6.3.14 | D065_RS15150 and (D065_RS15160 or D065_RS15155) and unknown gene and D065_RS15140 and D065_RS15165 and unknown genes and D065_RS15145 | -
Fe2 NAD oxidoreductase | 2 Fe2+ + H+ + NAD+ ⇌ 2 Fe3+ + NADH | cytosol | - | D065_RS19165 | -
bio1 | 0.0079397 10-Formyltetrahydrofolate + 0.0079397 2-Demethylmenaquinone 8 + 0.0079397 5-Methyltetrahydrofolate + 0.0079397 acyl carrier protein + 0.0018061 Peptidoglycan polymer (n subunits) + 0.0079397 Adenosylcobalamin + 0.0018061 Anteisoheptadecanoyllipoteichoic acid (n=24), linked, unsubstituted + 0.0018061 Anteisoheptadecanoyllipoteichoic acid (n=24), linked, N-acetyl-D-glucosamine + 0.0018061 Anteisoheptadecanoyllipoteichoic acid (n=24), linked, D-alanine substituted + 0.0018061 Anteisoheptadecanoyllipoteichoic acid (n=24), linked, glucose substituted + 0.26756 L-alanine + 0.0079397 S-Adenosyl-L-methionine + 0.1934 L-arginine + 0.14833 L-asparagine + 0.14833 L-aspartate + 41.2914 ATP + 0.0079397 calcium(2+) + 0.0079397 Chloride + 0.0085871 cardiolipin (tetraoctadecanoyl, n-C18:0) + 0.0085871 cardiolipin (14-methyl-hexadecanoyl, anteiso-C17) + 0.0085871 cardiolipin (15-methyl-hexadecanoyl, iso-C17) + 0.0079397 CoA + 0.0079397 Co2+ + 0.026124 CTP + 0.0079397 Cu2+ + 0.056954 L-cysteine + 0.016206 dATP + 0.01067 dCTP + 0.01067 dGTP + DNA replication + 0.016206 dTTP + 0.0079397 FAD + 0.0079397 Fe2+ + 0.0079397 Fe3+ + 0.261 L-glutamine + 0.261 L-glutamate + 0.40933 Glycine + 0.0018061 glycerol teichoic acid (n=45), linked, unsubstituted + 0.0018061 glycerol teichoic acid (n=45), linked, D-ala substituted + 0.0018061 glycerol teichoic acid (n=45), linked, glucose substituted + 0.0079397 Reduced glutathione + 0.042403 GTP + 41.257 H+ + 0.081948 L-histidine + 0.0018061 Isoheptadecanoyllipoteichoic acid (n=24), linked, unsubstituted + 0.0018061 Isoheptadecanoyllipoteichoic acid (n=24), linked, N-acetyl-D-glucosamine + 0.0018061 Isoheptadecanoyllipoteichoic acid (n=24), linked, D-alanine substituted + 0.0018061 Isoheptadecanoyllipoteichoic acid (n=24), linked, glucose substituted + 0.27043 L-isoleucine + 0.0079397 potassium + 0.34746 L-leucine + 0.3237 L-lysine + 0.1135 L-methionine + 0.0079397 magnesium + 0.0079397 Mn2+ + 0.0079397 Menaquinone 8 + 0.0079397 NAD+ + 0.0079397 NADP+ + 0.0085871 phosphatidylethanolamine (dioctadecanoyl, n-C18:0) + 0.0085871 Phosphatidylethanolamine (14-methyl-hexadecanoyl, anteiso-C17) + 0.0085871 Phosphatidylethanolamine (15-methyl-hexadecanoyl, iso-C17) + 0.0085871 Phosphatidylglycerol (dioctadecanoyl, n-C18:0) + 0.0085871 Phosphatidylglycerol (14-methyl-hexadecanoyl, anteiso-C17) + 0.0085871 Phosphatidylglycerol (15-methyl-hexadecanoyl, iso-C17) + 0.17619 L-phenylalanine + 0.0079397 Protoheme + 0.16103 L-proline + Protein biosynthesis + 0.0079397 Putrescine + 0.0079397 Pyridoxal 5-phosphate + 0.0079397 Ubiquinone-8 + 0.0079397 Riboflavin + RNA transcription + 0.21675 L-serine + 0.0079397 Siroheme + 0.0079397 sulfate + 0.0079397 Spermidine + 0.0018061 Stearoyllipoteichoic acid (n=24), linked, unsubstituted + 0.0018061 Stearoyllipoteichoic acid (n=24), linked, N-acetyl-D-glucosamine + 0.0018061 Stearoyllipoteichoic acid (n=24), linked, D-alanine substituted + 0.0018061 Stearoyllipoteichoic acid (n=24), linked, glucose substituted + 0.0018061 minor teichoic acid (acetylgalactosamine glucose phosphate, n=30) + 0.0079397 5,6,7,8-Tetrahydrofolate + 0.0079397 Thiamine diphosphate + 0.18684 L-threonine + 0.054496 L-tryptophan + 0.11104 L-tyrosine + 0.0018061 Undecaprenyl diphosphate + 0.028225 UTP + 0.30772 L-valine + 0.0079397 Zinc → 0.0072242 Peptidoglycan polymer (n-1 subunits) + 41.257 ADP + 0.0079397 apoprotein + Produced biomass + 0.0079397 Cobinamide + 0.0079397 5,6-Dimethylbenzimidazole + 45.354 H2O + 41.2491 phosphate + 0.1849 Diphosphate | cytosol | - | - | -
flavin reductase (NAD) | H+ + NADH + Riboflavin → NAD+ + Reduced riboflavin | cytosol | 1.5.1.36, 1.5.1.41 | D065_RS18005 | -
ferredoxin oxidoreductase | Reduced ferredoxin + NADP+ ⇌ Oxidized ferredoxin + H+ + NADPH | cytosol | 1.18.1.2 | WP_004262312.1 | -
sn-glycerol 3-phosphate:quinone oxidoreductase | Glycerol 3-phosphate + Chinone ⇌ Dihydroxyacetone phosphate + Hydroquinone | cytosol | - | WP_004263156.1 | -

Genes: D065_RS15150, D065_RS15160, D065_RS15155, D065_RS15140, D065_RS15165, D065_RS15145, D065_RS19165, D065_RS18005, WP_004262312.1, WP_004263156.1